Citric Acid Cycle in Clostridium pasteurianum BC1
Subsystem of EMBL GEMs Clostridium pasteurianum BC1, a genome-scale metabolic model of Clostridium pasteurianum BC1. It holds 8 reactions and 7 genes.
The model file names no subsystems; reactions are grouped by the subsystem or pathway that their identifiers have in BiGG, VMH, KEGG or MetaCyc, so a group may be only a fragment of its pathway.

reaction | equation | compartment | EC | gene rule | PMID
Fumarase | Fumarate + H2O <-> L-Malate | cytosol | 4.2.1.2 | WP_015617452.1 and WP_015617453.1 | -
Malate dehydrogenase | L-Malate + Nicotinamide adenine dinucleotide <-> H+ + Nicotinamide adenine dinucleotide - reduced + Oxaloacetate | cytosol | 1.1.1.37 | WP_015614470.1 or WP_015616103.1 | -
Citrate synthase | Acetyl-CoA + H2O + Oxaloacetate -> Citrate + Coenzyme A + H+ | cytosol | 2.3.3.3 | WP_015616508.1 | -
Aconitase | Citrate <-> Isocitrate | cytosol | 4.2.1.3 | WP_015616507.1 | -
Aconitase (half-reaction B, Isocitrate hydro-lyase) | Cis-Aconitate + H2O <-> Isocitrate | cytosol | 4.2.1.3 | WP_015616507.1 | -
Aconitase (half-reaction A, Citrate hydro-lyase) | Citrate <-> Cis-Aconitate + H2O | cytosol | 4.2.1.3 | WP_015616507.1 | -
Citrate lyase | Citrate -> Acetate + Oxaloacetate | cytosol | 4.1.3.6 | - | -
2 oxoglutarate decarboxylase | 2-Oxoglutarate + H+ -> CO2 + Succinic semialdehyde | cytosol | 4.1.1.71 | WP_015615187.1 | -

Genes: WP_015616507.1, WP_015616508.1, WP_015617452.1, WP_015617453.1, WP_015614470.1, WP_015616103.1, WP_015615187.1